One subsystem of 1307444.5 (emmamglass/Bacterial_Pathogens_GENRE_Database), a genome-scale metabolic model of Fusobacterium hwasookii ChDC F300: 5 reactions and 12 genes.
The model file names no subsystems; reactions are grouped by the subsystem or pathway that their identifiers have in BiGG, VMH, KEGG or MetaCyc, so a group may be only a fragment of its pathway.
Identifiers like fhw:RN87_10250 are KEGG genes, often of other species, which seem to stand in for this genome's matching genes.

- N-Succinyl-L-2,6-diaminopimelate + H2O ⇌ Succinate + LL-2,6-Diaminopimelate in the cytosol. N-Succinyl-LL-2,6-diaminoheptanedioate amidohydrolase (EC 3.5.1.18), encoded by fhw:RN87_10250 or lsp:Bsph_1810 or abri:DFR85_12490.
- LL-2,6-Diaminopimelate ⇌ meso-2,6-Diaminopimelate in the cytosol. DAPE (EC 5.1.1.7), encoded by egv:EGCR1_14060.
- ATP + meso-2,6-Diaminopimelate + UDP-N-acetylmuramoyl-L-alanyl-D-glutamate → UDP-N-acetylmuramoyl-L-alanyl-D-gamma-glutamyl-meso-2-6-diaminopimelate + ADP + Phosphate + H+ in the cytosol. Udp-N-Acetylmuramoyl-L-Alanyl-D-Glutamate:(L)-Meso-2,6-Diaminoheptanedioate Gamma-Ligase (Adp-Forming) (EC 6.3.2.13), encoded by fhw:RN87_09440 or smur:BWP33_05770.
- Ala-Ala + UDP-N-acetylmuramoyl-L-alanyl-D-gamma-glutamyl-meso-2-6-diaminopimelate + ATP ⇌ UDP-N-acetylmuramoyl-L-alanyl-D-glutamyl-6-carboxy-L-lysyl-D-alanyl- D-alanine + ADP + Phosphate + H+ in the cytosol. UDP-N-acetylmuramoyl-L-alanyl-D-glutamyl-meso-2,6-diaminopimeloyl-D-alanyl-D-alanine synthetase (EC 6.3.2.10, 6.3.2.15), encoded by hmo:HM1_1592 or slac:SKTS_14590 or halk:CUU95_12670 or fhw:RN87_04485.
- L-2-Aminoadipate + 2-Oxoglutarate ⇌ 2-Oxoadipate + L-Glutamate in the cytosol. 2-Aminoadipic Aminotransferase (EC 2.6.1.39), encoded by ful:C4N20_08565 or clj:CLJU_c29430.

Subsystem: Lysine biosynthesis